SRR9275538.asm1 (Gibbons-Lab/2021_microbiome_course_data): Amino acid metabolism: Valine, Leucine and Isoleucine biosynthesis
Organism: an organism or community that the file does not name
3 reactions and 3 genes.
The model file names no subsystems; reactions are grouped by the subsystem or pathway that their identifiers have in BiGG, VMH, KEGG or MetaCyc, so a group may be only a fragment of its pathway.

- 2-(alpha-Hydroxyethyl)thiamine diphosphate + Pyruvate => (S)-2-Acetolactate + Thiamine diphosphate in the cytosol. Acetolactate synthase (step 2), encoded by k141_84_12 or k141_84_13.
- (S)-2-Aceto-2-hydroxybutanoate => (R)-3-Hydroxy-3-methyl-2-oxopentanoate in the cytosol. Ketol-acid reductoisomerase, encoded by k141_66_72.
- (R)-3-Hydroxy-3-methyl-2-oxopentanoate + H+ + NADPH => (R)-2,3-Dihydroxy-3-methylpentanoate + NADP+ in the cytosol. Ketol-acid reductoisomerase, (R)-2,3-Dihydroxy-3-methylpentanoate forming, encoded by k141_66_72.